modelseed (mishakula-group/BioEMMA_article): Taurine and hypotaurine metabolism
Organism: an organism or community that the file does not name
3 reactions and 5 genes.
The model file names no subsystems; reactions are grouped by the subsystem or pathway that their identifiers have in BiGG, VMH, KEGG or MetaCyc, so a group may be only a fragment of its pathway.

reaction | equation | compartment | EC | gene rule | PMID
ATP:acetate phosphotransferase | ATP + Acetate <-> ADP + Acetylphosphate | cytosol | 2.7.2.1, 2.7.2.15 | BJKHBEAE_01008 or BJKHBEAE_01921 | -
acetyl-CoA:phosphate acetyltransferase | Phosphate + Acetyl-CoA <-> CoA + Acetylphosphate | cytosol | 2.3.1.8 | BJKHBEAE_01249 or BJKHBEAE_01007 | -
Taurine, 2-oxoglutarate:O2 oxidoreductase (sulfite-forming) | O2 + 2-Oxoglutarate + Taurine -> CO2 + Succinate + Sulfite + Aminoacetaldehyde | cytosol | 1.14.11.17 | BJKHBEAE_04296 | -

Genes: BJKHBEAE_01008, BJKHBEAE_01921, BJKHBEAE_01249, BJKHBEAE_01007, BJKHBEAE_04296